GCA_025148125.1 (dienerlab/2026_strain_course): GDP-glucose biosynthesis
Organism: an organism or community that the file does not name
42 reactions and 3 genes.

1. ATP:D-glucose 6-phosphotransferase, EC 2.7.1.1, 2.7.1.2
   D-Glucose + ATP -> H+ + ADP + D-glucose-6-phosphate  (cytosol)
   Genes: CP102267_1_665
   KEGG R00299; MetaNetX MNXR100612

2. alpha-D-Glucose 1-phosphate 1,6-phosphomutase, EC 5.4.2.2
   Glucose-1-phosphate <-> D-glucose-6-phosphate  (cytosol)
   Genes: CP102267_1_87
   KEGG R08639; MetaNetX MNXR102548

3. ITP:D-glucose 6-phosphotransferase, EC 2.7.1.1, 2.7.1.2
   D-Glucose + ITP -> H+ + D-glucose-6-phosphate + IDP  (cytosol)
   Genes: CP102267_1_665
   KEGG R00725; MetaNetX MNXR105324

4. ATP:D-fructose 6-phosphotransferase, EC 2.7.1.1, 2.7.1.2
   ATP + D-Fructose -> H+ + ADP + D-fructose-6-phosphate  (cytosol)
   Genes: CP102267_1_665
   KEGG R00760; MetaNetX MNXR106668

5. ITP:D-fructose 6-phosphotransferase, EC 2.7.1.1, 2.7.1.2
   ITP + D-Fructose -> H+ + IDP + D-fructose-6-phosphate  (cytosol)
   Genes: CP102267_1_665
   KEGG R00876; MetaNetX MNXR106729

6. D-Ribose 1,5-phosphomutase, EC 5.4.2.7
   Ribose 1-phosphate <-> ribose-5-phosphate  (cytosol)
   Genes: CP102267_1_4223 or CP102267_1_87
   MetaNetX MNXR106810

7. dATP:D-glucose 6-phosphotransferase, EC 2.7.1.1, 2.7.1.2
   D-Glucose + dATP -> H+ + D-glucose-6-phosphate + dADP  (cytosol)
   Genes: CP102267_1_665
   KEGG R01139; MetaNetX MNXR105325

8. dATP:D-fructose 6-phosphotransferase, EC 2.7.1.1, 2.7.1.2
   D-Fructose + dATP -> H+ + D-fructose-6-phosphate + dADP  (cytosol)
   Genes: CP102267_1_665
   KEGG R01140; MetaNetX MNXR106836

9. ATP:D-mannose 6-phosphotransferase, EC 2.7.1.1, 2.7.1.2
   ATP + D-Mannose -> H+ + ADP + D-mannose-6-phosphate  (cytosol)
   Genes: CP102267_1_665
   KEGG R01326; MetaNetX MNXR95795

10. ITP:D-mannose 6-phosphotransferase, EC 2.7.1.1, 2.7.1.2
   ITP + D-Mannose -> H+ + IDP + D-mannose-6-phosphate  (cytosol)
   Genes: CP102267_1_665
   KEGG R01327; MetaNetX MNXR105328

11. dATP:D-mannose 6-phosphotransferase, EC 2.7.1.1, 2.7.1.2
   dATP + D-Mannose -> H+ + dADP + D-mannose-6-phosphate  (cytosol)
   Genes: CP102267_1_665
   KEGG R01330; MetaNetX MNXR105329

12. ATP:beta-D-glucose 6-phosphotransferase, EC 2.7.1.1, 2.7.1.2
   beta-D-Glucose + ATP -> H+ + ADP + beta-D-Glucose 6-phosphate  (cytosol)
   Genes: CP102267_1_665
   KEGG R01600; MetaNetX MNXR107081

13. alpha-D-glucose 1,6-phosphomutase, EC 5.4.2.2
   Glucose-1-phosphate <-> beta-D-Glucose 6-phosphate  (cytosol)
   Genes: CP102267_1_87

14. ATP:D-glucosamine 6-phosphotransferase, EC 2.7.1.1, 2.7.1.2
   ATP + GLUM -> H+ + ADP + D-Glucosamine phosphate  (cytosol)
   Genes: CP102267_1_665
   KEGG R01961; MetaNetX MNXR100613

15. ITP:D-glucosamine 6-phosphotransferase, EC 2.7.1.1, 2.7.1.2
   ITP + GLUM -> H+ + IDP + D-Glucosamine phosphate  (cytosol)
   Genes: CP102267_1_665
   KEGG R01964; MetaNetX MNXR105330

16. dATP:D-glucosamine 6-phosphotransferase, EC 2.7.1.1, 2.7.1.2
   dATP + GLUM -> H+ + D-Glucosamine phosphate + dADP  (cytosol)
   Genes: CP102267_1_665
   KEGG R01965; MetaNetX MNXR105331

17. ATP:D-hexose 6-phosphotransferase, EC 2.7.1.1, 2.7.1.2
   ATP + D-Hexose -> ADP + D-Hexose 6-phosphate  (cytosol)
   Genes: CP102267_1_665
   KEGG R02848; MetaNetX MNXR107773

18. ITP:D-hexose 6-phosphotransferase, EC 2.7.1.1, 2.7.1.2
   ITP + D-Hexose -> IDP + D-Hexose 6-phosphate  (cytosol)
   Genes: CP102267_1_665
   KEGG R02849; MetaNetX MNXR107774

19. dATP:D-hexose 6-phosphotransferase, EC 2.7.1.1, 2.7.1.2
   dATP + D-Hexose -> dADP + D-Hexose 6-phosphate  (cytosol)
   Genes: CP102267_1_665
   KEGG R02850; MetaNetX MNXR107775

20. ATP:D-hexose 6-phosphotransferase, EC 2.7.1.1, 2.7.1.2
   ATP + Sorbitol -> H+ + ADP + Sorbitol 6-phosphate  (cytosol)
   Genes: CP102267_1_665
   KEGG R02865; MetaNetX MNXR107786

21. ITP:D-hexose 6-phosphotransferase, EC 2.7.1.1, 2.7.1.2
   ITP + Sorbitol -> H+ + IDP + Sorbitol 6-phosphate  (cytosol)
   Genes: CP102267_1_665
   KEGG R02867; MetaNetX MNXR107788

22. dATP:D-hexose 6-phosphotransferase, EC 2.7.1.1, 2.7.1.2
   Sorbitol + dATP -> H+ + dADP + Sorbitol 6-phosphate  (cytosol)
   Genes: CP102267_1_665
   KEGG R02868; MetaNetX MNXR107789

23. alpha-D-Hexose 1-phosphate 1,6-phosphomutase, EC 5.4.2.2
   alpha-D-Hexose 1-phosphate <-> alpha-D-Hexose 6-phosphate  (cytosol)
   Genes: CP102267_1_87
   KEGG R03319; MetaNetX MNXR108091

24. ITP:D-glucose 6-phosphotransferase, EC 2.7.1.1, 2.7.1.2
   ITP + ALPHA-D-GLUCOSE -> H+ + IDP + 6-O-phosphonato-alpha-D-glucopyranose  (cytosol)
   Genes: CP102267_1_665

25. ITP:D-glucose 6-phosphotransferase, EC 2.7.1.1, 2.7.1.2
   beta-D-Glucose + ITP -> H+ + IDP + beta-D-Glucose 6-phosphate  (cytosol)
   Genes: CP102267_1_665

26. ATP:D-fructose 6-phosphotransferase, EC 2.7.1.1, 2.7.1.2
   ATP + D-Fructose -> H+ + ADP + 6-O-phosphonato-beta-D-fructofuranose  (cytosol)
   Genes: CP102267_1_665

27. ITP:D-fructose 6-phosphotransferase, EC 2.7.1.1, 2.7.1.2
   ITP + D-Fructose -> H+ + IDP + 6-O-phosphonato-beta-D-fructofuranose  (cytosol)
   Genes: CP102267_1_665

28. D-Ribose 1,5-phosphomutase, EC 5.4.2.7
   Ribose 1-phosphate <-> alpha-D-Ribose 5-phosphate  (cytosol)
   Genes: CP102267_1_4223 or CP102267_1_87

29. dATP:D-glucose 6-phosphotransferase, EC 2.7.1.1, 2.7.1.2
   dATP + ALPHA-D-GLUCOSE -> H+ + dADP + 6-O-phosphonato-alpha-D-glucopyranose  (cytosol)
   Genes: CP102267_1_665

30. dATP:D-glucose 6-phosphotransferase, EC 2.7.1.1, 2.7.1.2
   beta-D-Glucose + dATP -> H+ + dADP + beta-D-Glucose 6-phosphate  (cytosol)
   Genes: CP102267_1_665

31. dATP:D-fructose 6-phosphotransferase, EC 2.7.1.1, 2.7.1.2
   D-Fructose + dATP -> H+ + dADP + 6-O-phosphonato-beta-D-fructofuranose  (cytosol)
   Genes: CP102267_1_665

32. ATP:D-mannose 6-phosphotransferase, EC 2.7.1.1, 2.7.1.2
   ATP + ALPHA-D-MANNOSE -> H+ + ADP + D-mannose-6-phosphate  (cytosol)
   Genes: CP102267_1_665

33. ATP:D-mannose 6-phosphotransferase, EC 2.7.1.1, 2.7.1.2
   ATP + beta-D-Mannose -> H+ + ADP + D-mannose-6-phosphate  (cytosol)
   Genes: CP102267_1_665

34. ITP:D-mannose 6-phosphotransferase, EC 2.7.1.1, 2.7.1.2
   ITP + ALPHA-D-MANNOSE -> H+ + IDP + D-mannose-6-phosphate  (cytosol)
   Genes: CP102267_1_665

35. ITP:D-mannose 6-phosphotransferase, EC 2.7.1.1, 2.7.1.2
   ITP + beta-D-Mannose -> H+ + IDP + D-mannose-6-phosphate  (cytosol)
   Genes: CP102267_1_665

36. dATP:D-mannose 6-phosphotransferase, EC 2.7.1.1, 2.7.1.2
   dATP + ALPHA-D-MANNOSE -> H+ + dADP + D-mannose-6-phosphate  (cytosol)
   Genes: CP102267_1_665

37. dATP:D-mannose 6-phosphotransferase, EC 2.7.1.1, 2.7.1.2
   dATP + beta-D-Mannose -> H+ + dADP + D-mannose-6-phosphate  (cytosol)
   Genes: CP102267_1_665

38. ATP:alpha-D-glucose 6-phosphotransferase, EC 2.7.1.1, 2.7.1.2
   ATP + ALPHA-D-GLUCOSE -> H+ + ADP + 6-O-phosphonato-alpha-D-glucopyranose  (cytosol)
   Genes: CP102267_1_665

39. ATP:D-glucosamine 6-phosphotransferase, EC 2.7.1.1, 2.7.1.2
   ATP + beta-D-Glucosamine -> H+ + ADP + D-Glucosamine phosphate  (cytosol)
   Genes: CP102267_1_665

40. ITP:D-glucosamine 6-phosphotransferase, EC 2.7.1.1, 2.7.1.2
   ITP + beta-D-Glucosamine -> H+ + IDP + D-Glucosamine phosphate  (cytosol)
   Genes: CP102267_1_665

41. dATP:D-glucosamine 6-phosphotransferase, EC 2.7.1.1, 2.7.1.2
   dATP + beta-D-Glucosamine -> H+ + D-Glucosamine phosphate + dADP  (cytosol)
   Genes: CP102267_1_665

42. ATP:D-fructose 6-phosphotransferase, EC 2.7.1.1, 2.7.1.2
   ATP + FRUCTOSE -> H+ + ADP + 6-O-phosphonato-beta-D-fructofuranose  (cytosol)
   Genes: CP102267_1_665